One subsystem of A_ory_gurobi (Anna-cell/mimeco), a genome-scale metabolic model of an organism or community that the file does not name: 9 reactions and 4 genes.
The model file names no subsystems; reactions are grouped by the subsystem or pathway that their identifiers have in BiGG, VMH, KEGG or MetaCyc, so a group may be only a fragment of its pathway.

reaction | equation | compartment | EC | gene rule | PMID
Acetolactate synthase | (S)-2-Acetolactate + Thiamine diphosphate <=> Hydroxy ethyl Thiamin diphosphate + Pyruvate | cytosol | 2.2.1.6 | WP_089178565.1 | -
2 oxobutanoyl coa phosphotransacetylation | 2-Methylbutanoyl-CoA + Phosphate => 2 methylbutanoyl p + CoA | cytosol | - | - | -
2 methylbutanoyl p acyl kinase | 2 methylbutanoyl p + ADP => 2 methyl butanoic acid + ATP | cytosol | - | WP_089179116.1 | -
2 methylbutanoic acid transport H symport | 2 methyl butanoic acid [cytosol] + H+ [cytosol] <=> 2 methyl butanoic acid [extracellular space] + H+ [extracellular space] | several | - | - | -
Isobutyryl phosphotransacetylase | Isobutyryl-CoA + Phosphate => CoA + Isobutyryl phosphate | cytosol | - | - | -
Isobutyryl p acyl kinase | ADP + Isobutyryl phosphate => 2 methylpropanoic acid + ATP | cytosol | - | WP_089179116.1 | -
2 methylpropanoic acid transport H symport | 2 methylpropanoic acid [cytosol] + H+ [cytosol] <=> 2 methylpropanoic acid [extracellular space] + H+ [extracellular space] | several | - | - | -
PUTA3 | L-Glutamate 5-semialdehyde + H2O + NAD+ => L-Glutamate + 2 H+ + NADH | cytosol | 1.2.1.88, 1.5.1.12 | WP_089178719.1 | -
Ornithine transacetylase | N2-Acetyl-L-ornithine + L-Glutamate <=> N-Acetyl-L-glutamate + Ornithine | cytosol | 2.3.1.35 | WP_089179811.1 | -

Genes: WP_089179116.1, WP_089178565.1, WP_089179811.1, WP_089178719.1

Subsystem: Amino Acid Metabolism